Path2Models BMID000000142192: Valine, leucine and isoleucine degradation
Organism: Shewanella baltica BA175
31 reactions and 25 genes.
The model assigns no subsystems; reactions are grouped by the KEGG pathway of their KEGG reaction, so a group may be only a fragment of its pathway. Arrows are two-way because the pipeline did not curate directions.

1. succinyl-CoA:acetoacetate CoA-transferase, EC 2.8.3.5
   acetoacetate + succinyl-CoA(5-) ⇌ acetoacetyl-CoA(4-) + succinate(2-)  (intracellular)
   Genes: Sbal175_1517 or Sbal175_1518

2. Acetyl-CoA:acetyl-CoA C-acetyltransferase, EC 2.3.1.16, 2.3.1.9
   CoA + acetoacetyl-CoA(4-) ⇌ 2 acetyl-CoA(4-)  (intracellular)
   Genes: Sbal175_2836

3. (S)-3-hydroxy-3-methylglutaryl-CoA acetoacetate-lyase (acetyl-CoA-forming), EC 4.1.3.4
   acetoacetate + acetyl-CoA(4-) ⇌ (3S)-3-hydroxy-3-methylglutaryl-CoA(5-)  (intracellular)
   Genes: Sbal175_1519

4. (S)-3-Hydroxy-3-methylglutaryl-CoA hydro-lyase (trans-3-methylglutaconyl-CoA-forming), EC 4.2.1.18
   H2O + 3-methylglutaconyl-CoA ⇌ (3S)-3-hydroxy-3-methylglutaryl-CoA(5-)  (intracellular)
   Genes: Sbal175_1521

5. 3-Methylcrotonoyl-CoA:carbon-dioxide ligase (ADP-forming), EC 6.4.1.4
   H(+) + ADP + phosphate + 3-methylglutaconyl-CoA ⇌ ATP + 3-methylbut-2-enoyl-CoA + bicarbonate  (intracellular)
   Genes: Sbal175_1520 or Sbal175_1522

6. 3-Hydroxyisopentyl-CoA hydro-lyase, EC 4.2.1.17
   H2O + 3-methylbut-2-enoyl-CoA ⇌ 3-hydroxyisovaleryl-CoA  (intracellular)
   Genes: Sbal175_0020 or Sbal175_1592

7. 3-methylbutanoyl-CoA:(acceptor) 2,3-oxidoreductase, EC 1.3.8.4, 1.3.8.7, 1.3.99.10, 1.3.99.3
   H(+) + isovaleryl-CoA + FAD ⇌ H(+) + FADH2 + 3-methylbut-2-enoyl-CoA  (intracellular)
   Genes: Sbal175_1523

8. (2S,3S)-3-Hydroxy-2-methylbutanoyl-CoA hydro-liase, EC 4.2.1.17
   H2O + 2-methylbut-2-enoyl-CoA ⇌ (2S,3S)-3-hydroxy-2-methylbutanoyl-CoA(4-)  (intracellular)
   Genes: Sbal175_0020 or Sbal175_1592

9. (2S,3S)-3-hydroxy-2-methylbutanoyl-CoA:NAD+ oxidoreductase, EC 1.1.1.178, 1.1.1.35
   H(+) + NADH(2-) + 2-methylacetoacetyl-CoA(4-) ⇌ (2S,3S)-3-hydroxy-2-methylbutanoyl-CoA(4-) + NAD(+)  (intracellular)
   Genes: Sbal175_0020 or Sbal175_1592

10. enzyme N6-(dihydrolipoyl)lysine:NAD+ oxidoreductase, EC 1.8.1.4
   H(+) + NADH(2-) + Enzyme N6-(lipoyl)lysine ⇌ dihydrolipoylprotein + NAD(+)  (intracellular)
   Genes: Sbal175_0495 or Sbal175_1863 or Sbal175_1864 or Sbal175_2268 or Sbal175_2269 or Sbal175_2270 or Sbal175_0493 or Sbal175_0494

11. (S)-2-methylbutanoyl-CoA:enzyme N6-(dihydrolipoyl)lysine S-(2-methylbutanoyl)transferase, EC 2.3.1.168
   dihydrolipoylprotein + 2-methylbutanoyl-CoA ⇌ CoA + [Dihydrolipoyllysine-residue (2-methylpropanoyl)transferase] S-(2-methylbutanoyl)dihydrolipoyllysine  (intracellular)
   Genes: Sbal175_2268 or Sbal175_0495 or Sbal175_2269 or Sbal175_2270

12. R07604, EC 1.2.4.4
   H(+) + [Dihydrolipoyllysine-residue (2-methylpropanoyl)transferase] S-(2-methylbutanoyl)dihydrolipoyllysine + Thiamine diphosphate ⇌ 2-Methyl-1-hydroxybutyl-TPP + Enzyme N6-(lipoyl)lysine  (intracellular)
   Genes: Sbal175_2269 or Sbal175_2270 or Sbal175_0495 or Sbal175_2268

13. R07603, EC 1.2.4.4
   2 H(+) + (S)-3-methyl-2-oxovalerate + Thiamine diphosphate ⇌ CO(2) + 2-Methyl-1-hydroxybutyl-TPP  (intracellular)
   Genes: Sbal175_2269 or Sbal175_2270 or Sbal175_0495 or Sbal175_2268

14. R07599, EC 1.2.4.4
   2 H(+) + 3-methyl-2-oxobutanoate + Thiamine diphosphate ⇌ CO(2) + 2-Methyl-1-hydroxypropyl-TPP  (intracellular)
   Genes: Sbal175_2269 or Sbal175_2270

15. R07600, EC 1.2.4.4
   H(+) + [Dihydrolipoyllysine-residue (2-methylpropanoyl)transferase] S-(2-methylpropanoyl)dihydrolipoyllysine + Thiamine diphosphate ⇌ 2-Methyl-1-hydroxypropyl-TPP + Enzyme N6-(lipoyl)lysine  (intracellular)
   Genes: Sbal175_2269 or Sbal175_2270

16. R07602, EC 1.2.4.4
   H(+) + [Dihydrolipoyllysine-residue (2-methylpropanoyl)transferase] S-(3-methylbutanoyl)dihydrolipoyllysine + Thiamine diphosphate ⇌ 3-Methyl-1-hydroxybutyl-TPP + Enzyme N6-(lipoyl)lysine  (intracellular)
   Genes: Sbal175_2269 or Sbal175_2270

17. R07601, EC 1.2.4.4
   2 H(+) + 4-methyl-2-oxopentanoate + Thiamine diphosphate ⇌ CO(2) + 3-Methyl-1-hydroxybutyl-TPP  (intracellular)
   Genes: Sbal175_2269 or Sbal175_2270

18. (S)-Methylmalonate semialdehyde:NAD+ oxidoreductase (CoA-propanoylating), EC 1.2.1.27
   CoA + NAD(+) + (S)-methylmalonate semialdehyde ⇌ NADH(2-) + CO(2) + propionyl-CoA(4-)  (intracellular)
   Genes: Sbal175_2835 or Sbal175_3180

19. (3R)-beta-leucine:NAD+ oxidoreductase(deaminating), EC 1.4.1.9
   H2O + (3R)-beta-leucine zwitterion + NAD(+) ⇌ H(+) + NADH(2-) + NH4(+) + 3-oxo-4-methylpentanoate  (intracellular)
   Genes: Sbal175_1895

20. L-leucine:NAD+ oxidoreductase (deaminating), EC 1.4.1.9
   H(+) + NADH(2-) + NH4(+) + 4-methyl-2-oxopentanoate ⇌ L-leucine zwitterion + H2O + NAD(+)  (intracellular)
   Genes: Sbal175_1895 or Sbal175_0358

21. L-Leucine:2-oxoglutarate aminotransferase, EC 2.6.1.42, 2.6.1.6, 2.6.1.67
   4-methyl-2-oxopentanoate + L-glutamate ⇌ L-leucine zwitterion + 2-oxoglutarate  (intracellular)
   Genes: Sbal175_0358 or Sbal175_1895

22. L-Valine:2-oxoglutarate aminotransferase, EC 2.6.1.42, 2.6.1.6
   3-methyl-2-oxobutanoate + L-glutamate ⇌ L-valine zwitterion + 2-oxoglutarate  (intracellular)
   Genes: Sbal175_0358 or Sbal175_1895 or Sbal175_2283

23. L-Isoleucine:2-oxoglutarate aminotransferase, EC 2.6.1.42, 2.6.1.67
   2-oxoglutarate + L-isoleucine zwitterion ⇌ (S)-3-methyl-2-oxovalerate + L-glutamate  (intracellular)
   Genes: Sbal175_0358 or Sbal175_1895

24. L-Isoleucine:oxygen oxidoreductase (deaminating), EC 1.4.3.2
   H2O + L-isoleucine zwitterion + dioxygen ⇌ NH4(+) + hydrogen peroxide + (S)-3-methyl-2-oxovalerate  (intracellular)
   Genes: Sbal175_0358

25. L-Valine:NAD+ oxidoreductase(deaminating), EC 1.4.1.23, 1.4.1.9
   H(+) + NADH(2-) + NH4(+) + 3-methyl-2-oxobutanoate ⇌ L-valine zwitterion + H2O + NAD(+)  (intracellular)
   Genes: Sbal175_1895 or Sbal175_0358 or Sbal175_2283

26. 3-Hydroxy-2-methylpropanoate:NAD+ oxidoreductase, EC 1.1.1.31, 1.1.1.35
   3-hydroxy-2-isobutyrate + NAD(+) ⇌ H(+) + NADH(2-) + (S)-methylmalonate semialdehyde  (intracellular)
   Genes: Sbal175_0020 or Sbal175_1592

27. (S)-Methylmalonate semialdehyde:NAD+ oxidoreductase, EC 1.2.1.3
   H2O + NAD(+) + (S)-methylmalonate semialdehyde ⇌ 2 H(+) + NADH(2-) + methylmalonate(2-)  (intracellular)
   Genes: Sbal175_3996

28. L-Alanine:3-oxopropanoate aminotransferase, EC 2.6.1.18
   L-alanine zwitterion + (S)-methylmalonate semialdehyde ⇌ (S)-3-aminoisobutyric acid zwitterion + pyruvate  (intracellular)
   Genes: Sbal175_3179

29. 2-methylpropanoyl-CoA:enzyme N6-(dihydrolipoyl)lysine S-(2-methylpropanoyl)transferase, EC 2.3.1.168
   dihydrolipoylprotein + isobutyryl-CoA ⇌ CoA + [Dihydrolipoyllysine-residue (2-methylpropanoyl)transferase] S-(2-methylpropanoyl)dihydrolipoyllysine  (intracellular)
   Genes: Sbal175_2268

30. 3-methylbutanoyl-CoA:enzyme N6-(dihydrolipoyl)lysine S-(3-methylbutanoyl)transferase, EC 2.3.1.168
   dihydrolipoylprotein + isovaleryl-CoA ⇌ CoA + [Dihydrolipoyllysine-residue (2-methylpropanoyl)transferase] S-(3-methylbutanoyl)dihydrolipoyllysine  (intracellular)
   Genes: Sbal175_2268

31. (S)-3-Hydroxyisobutyryl-CoA hydro-lyase, EC 4.2.1.17
   H2O + methacrylyl-CoA ⇌ (S)-3-hydroxyisobutyryl-CoA  (intracellular)
   Genes: Sbal175_0020 or Sbal175_1592

Genes: Sbal175_0495, Sbal175_1863, Sbal175_1864, Sbal175_2268, Sbal175_2269, Sbal175_2270, Sbal175_0493, Sbal175_0494, Sbal175_2836, Sbal175_1519, Sbal175_1517, Sbal175_1518, Sbal175_1895, Sbal175_1521, Sbal175_1520, Sbal175_1522, Sbal175_0020, Sbal175_1592, Sbal175_1523, Sbal175_0358, Sbal175_2283, Sbal175_3996, Sbal175_2835, Sbal175_3180, Sbal175_3179